Cardiolipin Biosynthesis CL(13:0/a-21:0/23:0/25:0) (PW198636)

Organism: Homo sapiens
Category: Metabolic

Summary:
Cardiolipin (CL) is an important component of the inner mitochondrial membrane where it constitutes about 20% of the total lipid composition. It is essential for the optimal function of numerous enzymes that are involved in mitochondrial energy metabolism (Wikipedia). Cardiolipin biosynthesis occurs mainly in the mitochondria, but there also exists an alternative synthesis route for CDP-diacylglycerol that takes place in the endoplasmic reticulum. This second route may supplement this pathway. All membrane-localized enzymes are coloured dark green in the image. First, dihydroxyacetone phosphate (or glycerone phosphate) from glycolysis is used by the cytosolic enzyme glycerol-3-phosphate dehydrogenase [NAD(+)] to synthesize sn-glycerol 3-phosphate. Second, the mitochondrial outer membrane enzyme glycerol-3-phosphate acyltransferase esterifies an acyl-group to the sn-1 position of sn-glycerol 3-phosphate to form 1-acyl-sn-glycerol 3-phosphate (lysophosphatidic acid or LPA). Third, the enzyme 1-acyl-sn-glycerol-3-phosphate acyltransferase converts LPA into phosphatidic acid (PA or 1,2-diacyl-sn-glycerol 3-phosphate) by esterifying an acyl-group to the sn-2 position of the glycerol backbone. PA is then transferred to the inner mitochondrial membrane to continue cardiolipin synthesis. Fourth, magnesium-dependent phosphatidate cytidylyltransferase catalyzes the conversion of PA into CDP-diacylglycerol. Fifth, CDP-diacylglycerol--glycerol-3-phosphate 3-phosphatidyltransferase synthesizes phosphatidylglycerophosphate (PGP). Sixth, phosphatidylglycerophosphatase and protein-tyrosine phosphatase dephosphorylates PGP to form phosphatidylglycerol (PG). Last, cardiolipin synthase catalyzes the synthesis of cardiolipin by transferring a phosphatidyl group from a second CDP-diacylglycerol to PG. It requires a divalent metal cation cofactor.

References:
PMID 16678169, PMID 21173190, PMID 22409430, PMID 16460752